A KEGG organism pathway
Organism: Burkholderiales bacterium GJ-E10 (Prokaryotes > Bacteria > Betaproteobacteria > unclassified Burkholderiales)
The steps and any description are KEGG's general ones. This genome's genes are matched to them by orthology.
Only part of this genome's gene assignments is listed here.

## Reaction sequence 1 (genes listed for only part of it)
Step 1: Glycine => L-Serine. 5,10-Methylenetetrahydrofolate + Glycine + H2O <=> Tetrahydrofolate + L-Serine (R00945, EC 2.1.2.1). Catalysed by glycine hydroxymethyltransferase: E1O_22260.
Step 2: L-Serine => Hydroxypyruvate. Reaction R00588.
Step 3: Hydroxypyruvate => D-Glycerate. Reaction R01388.
Step 4: D-Glycerate => 2-Phospho-D-glycerate. D-Glycerate + ATP <=> 2-Phospho-D-glycerate + ADP (R08572, EC 2.7.1.165). Catalysed by glycerate 2-kinase: E1O_26170.
Step 5: 2-Phospho-D-glycerate <=> Phosphoenolpyruvate. 2-Phospho-D-glycerate <=> Phosphoenolpyruvate + H2O (R00658, EC 4.2.1.11). Catalysed by enolase 1/2/3: E1O_21410.
Step 6: Phosphoenolpyruvate => Oxaloacetate. Orthophosphate + Oxaloacetate <=> H2O + Phosphoenolpyruvate + CO2 (R00345, EC 4.1.1.31). Catalysed by phosphoenolpyruvate carboxylase: E1O_26200.
Step 7: Oxaloacetate => (S)-Malate. (S)-Malate + NAD+ <=> Oxaloacetate + NADH + H+ (R00342, EC 1.1.1.37). Catalysed by malate dehydrogenase: E1O_15770.
Step 8: (S)-Malate => L-Malyl-CoA. Reaction R01256.
Step 9: L-Malyl-CoA => Glyoxylate. Reaction R00473.
Step 10: Glyoxylate => Glycine. Reaction R00588.

## Reaction sequence 2 (genes listed for only part of it)
Step 1: 3-Phospho-D-glycerate => 3-Phosphonooxypyruvate. Reaction R01513.
Step 2: 3-Phosphonooxypyruvate => O-Phospho-L-serine. O-Phospho-L-serine + 2-Oxoglutarate <=> 3-Phosphonooxypyruvate + L-Glutamate (R04173, EC 2.6.1.52). Catalysed by phosphoserine aminotransferase: E1O_04480, E1O_27530.
Step 3: O-Phospho-L-serine => L-Serine. O-Phospho-L-serine + H2O <=> L-Serine + Orthophosphate (R00582, EC 3.1.3.3). Catalysed by phosphoserine phosphatase: E1O_21840.

## Reaction sequence 3 (genes listed for only part of it)
Step 1: D-Ribulose 5-phosphate + Formaldehyde => D-arabino-Hex-3-ulose 6-phosphate. Reaction R05338.
Step 2: D-arabino-Hex-3-ulose 6-phosphate => D-Fructose 6-phosphate. Reaction R05339.
Step 3: D-Fructose 6-phosphate => D-Fructose 1,6-bisphosphate. ATP + D-Fructose 6-phosphate <=> ADP + D-Fructose 1,6-bisphosphate (R00756, EC 2.7.1.11). Catalysed by ATP-dependent phosphofructokinase / diphosphate-dependent phosphofructokinase: E1O_07830.
Step 4: D-Fructose 1,6-bisphosphate <=> D-Glyceraldehyde 3-phosphate. D-Fructose 1,6-bisphosphate <=> Glycerone phosphate + D-Glyceraldehyde 3-phosphate (R01068, EC 4.1.2.13). Catalysed by fructose-bisphosphate aldolase, class I: E1O_24920; fructose-bisphosphate aldolase, class II: E1O_00220.

## Further reactions
* Acetate <=> Acetyl phosphate. ATP + Acetate <=> ADP + Acetyl phosphate (R00315, EC 2.7.2.1). Catalysed by acetate kinase: E1O_01250.
* Acetate <=> Acetyl-CoA. ATP + Acetate + CoA <=> AMP + Diphosphate + Acetyl-CoA (R00235, EC 6.2.1.1). Catalysed by acetyl-CoA synthetase: E1O_05800.
* (2R)-3-Sulfolactate => 3-Sulfopyruvate. (2R)-3-Sulfolactate + NAD+ <=> 3-Sulfopyruvate + NADH + H+ (R07136, EC 1.1.1.37). Catalysed by malate dehydrogenase: E1O_15770.
* D-Fructose 1,6-bisphosphate => D-Fructose 6-phosphate. D-Fructose 1,6-bisphosphate + H2O <=> D-Fructose 6-phosphate + Orthophosphate (R00762, EC 3.1.3.11). Catalysed by fructose-1,6-bisphosphatase I / sedoheptulose-1,7-bisphosphatase: E1O_14830.
* L-Serine => 5,10-Methylenetetrahydromethanopterin. L-Serine + 5,6,7,8-Tetrahydromethanopterin <=> 5,10-Methylenetetrahydromethanopterin + Glycine + H2O (R09099, EC 2.1.2.1). Catalysed by glycine hydroxymethyltransferase: E1O_22260.
* 2-Phospho-D-glycerate <=> 3-Phospho-D-glycerate (R01518, EC 5.4.2.11). Catalysed by 2,3-bisphosphoglycerate-dependent phosphoglycerate mutase: E1O_27300; 2,3-bisphosphoglycerate-dependent phosphoglycerate mutase: E1O_03810.
* Pyruvate => Phosphoenolpyruvate. ATP + Pyruvate + H2O <=> AMP + Phosphoenolpyruvate + Orthophosphate (R00199, EC 2.7.9.2). Catalysed by pyruvate, water dikinase: E1O_13300.

This pathway is Methane metabolism - Burkholderiales bacterium GJ-E10.
KEGG pathway bbag00680
Class: Metabolism > Energy metabolism
